Nicotinate and nicotinamide metabolism in Lactobacillus delbrueckii subsp. bulgaricus PB2003/044-T3-4
Subsystem of 784613.4 (emmamglass/ProbioticsAndWomensHealth), a genome-scale metabolic model of Lactobacillus delbrueckii subsp. bulgaricus PB2003/044-T3-4. It holds 13 reactions and 18 genes.
The model file names no subsystems; reactions are grouped by the subsystem or pathway that their identifiers have in BiGG, VMH, KEGG or MetaCyc, so a group may be only a fragment of its pathway.
The model names genes by KEGG entries, such as sper:EW093_10120. These are probably homologs, not this organism's own genes.

- H2O + NAD => Nicotinamide ribonucleotide + AMP + 2 H+ in the cytosol. NAD diphosphatase (EC 3.6.1.22, 3.6.1.9), encoded by sper:EW093_10120 or ldb:Ldb0485.
- ATP + Nicotinamide ribonucleotide <=> NAD + PPi in the cytosol. Atp:Nicotinamide-Nucleotide Adenylyltransferase, Nucleus (EC 2.7.7.1, 2.7.7.18), encoded by gdj:Gdia_1083 or lde:LDBND_1432 or smf:Smon_0517 or scq:SCULI_v1c07160.
- H2O + Nicotinamide ribonucleotide <=> Phosphate + N-Ribosylnicotinamide in the cytosol. Nicotinamide ribonucleotide phosphohydrolase (EC 3.1.3.5), encoded by lde:LDBND_1306 or bana:BARAN1_0251 or ibu:IB211_02953c or bck:BCO26_2186.
- N-Ribosylnicotinamide + H2O => Nicotinamide + beta-D-Ribofuranose + H+ in the cytosol. N-ribosylnicotinamide ribohydrolase (EC 3.2.2.-, 3.2.2.1), encoded by lga:LGAS_0558 or ldb:Ldb0815.
- H2O + Nicotinamide <=> NH3 + Niacin in the cytosol. Nicotinamidase (EC 3.5.1.19, 3.5.1.4), encoded by tep:TepRe1_1603.
- PPi + Nicotinate ribonucleotide <=> Niacin + PRPP in the cytosol. Nicotinate Phosphoribosyltransferase (EC 2.4.2.11), encoded by aaxa:NCTC10138_01451 or ldb:Ldb0319.
- ATP + N-Ribosylnicotinamide <=> ADP + H+ + Nicotinamide ribonucleotide in the cytosol. ATP:N-ribosylnicotinamide 5'-phosphotransferase (EC 2.7.1.22), encoded by smf:Smon_0517.
- Iminoaspartate + Glycerone-phosphate => Quinolinate + 2 H2O + Phosphate + H+ in the cytosol. Quinolinate Synthase (EC 2.5.1.72), encoded by saga:M5M_19155.
- ATP + NAD <=> NADP + ADP + H+ in the cytosol. Rxnbwi-19.X (EC 2.7.1.23), encoded by ldb:Ldb0585.
- Deamido-NAD + H2O <=> Nicotinate ribonucleotide + AMP + 2 H+ in the cytosol. Deamino-NAD+ nucleotidohydrolase (EC 3.6.1.22, 3.6.1.9), encoded by sper:EW093_10120 or ldb:Ldb0485.
- ATP + Nicotinate ribonucleotide => PPi + Deamido-NAD in the cytosol. Atp:Nicotinamide-Nucleotide Adenylyltransferase, Nucleus (EC 2.7.7.1, 2.7.7.18), encoded by gdj:Gdia_1083 or lde:LDBND_1432 or smf:Smon_0517 or scq:SCULI_v1c07160.
- ATP + NH3 + Deamido-NAD => NAD + PPi + AMP + 2 H+ in the cytosol. Nad(+) Synthetase (EC 6.3.1.5, 6.3.5.1), encoded by lde:LDBND_0400.
- H2O + Nicotinate ribonucleotide => Nicotinate D-ribonucleoside + Phosphate in the cytosol. Nicotinate D-ribonucleotide phosphohydrolase (EC 3.1.3.5), encoded by lde:LDBND_1306 or bana:BARAN1_0251 or ibu:IB211_02953c or bck:BCO26_2186.

Genes: sper:EW093_10120, ldb:Ldb0485, aaxa:NCTC10138_01451, ldb:Ldb0319, gdj:Gdia_1083, lde:LDBND_1432, smf:Smon_0517, scq:SCULI_v1c07160, lga:LGAS_0558, ldb:Ldb0815, tep:TepRe1_1603, saga:M5M_19155, lde:LDBND_1306, bana:BARAN1_0251, ibu:IB211_02953c, bck:BCO26_2186, ldb:Ldb0585, lde:LDBND_0400